Fatty Acid Degradation in an organism or community that the file does not name
Subsystem of . (ModelSEED/MicrobiomeNotebooks), a genome-scale metabolic model of an organism or community that the file does not name. It holds 9 reactions and 3 genes.
The model file names no subsystems; reactions are grouped by the subsystem or pathway that their identifiers have in BiGG, VMH, KEGG or MetaCyc, so a group may be only a fragment of its pathway.

reaction | equation | compartment | EC | gene rule | PMID
Octanoyl-CoA:oxygen 2-oxidoreductase | FAD + H+ + Octanoyl-CoA <-> FADH2 + (2E)-Octenoyl-CoA | cytosol | 1.3.3.6, 1.3.99.-, 1.3.99.13 | NCJBIN_01800 | -
Lauroyl-CoA:(acceptor) 2,3-oxidoreductase | FAD + H+ + Lauroyl-CoA <-> FADH2 + (2E)-Dodecenoyl-CoA | cytosol | 1.3.3.6, 1.3.99.-, 1.3.99.13 | NCJBIN_01800 | -
Acetyl-CoA:acetyl-CoA C-acetyltransferase | 2 Acetyl-CoA <-> CoA + Acetoacetyl-CoA | cytosol | 2.3.1.9 | NCJBIN_22800 or NCJBIN_22805 | -
Decanoyl-CoA:(acceptor) 2,3-oxidoreductase | FAD + H+ + Decanoyl-CoA <-> FADH2 + (2E)-Decenoyl-CoA | cytosol | 1.3.3.6, 1.3.99.-, 1.3.99.13 | NCJBIN_01800 | -
Glutaryl-CoA:(acceptor) 2,3-oxidoreductase (decarboxylating) | FAD + H+ + Glutaryl-CoA -> CO2 + Crotonyl-CoA + FADH2 | cytosol | 1.3.99.7 | NCJBIN_01800 | -
Butanoyl-CoA:oxygen 2-oxidoreductase | Crotonyl-CoA + FADH2 -> FAD + H+ + Butyryl-CoA | cytosol | 1.3.3.6, 1.3.8.1, 1.3.99.- | NCJBIN_01800 | -
Tetradecanoyl-CoA:(acceptor) 2,3-oxidoreductase | FAD + H+ + Myristoyl-CoA <-> FADH2 + (2E)-Tetradecenoyl-CoA | cytosol | 1.3.3.6, 1.3.99.-, 1.3.99.13 | NCJBIN_01800 | -
Palmitoyl-CoA:oxygen 2-oxidoreductase | FAD + H+ + Palmitoyl-CoA <-> FADH2 + (2E)-Hexadecenoyl-CoA | cytosol | 1.3.3.6, 1.3.8.9, 1.3.99.- | NCJBIN_01800 | -
Hexanoyl-CoA:(acceptor) 2,3-oxidoreductase | FAD + H+ + Hexanoyl-CoA <-> FADH2 + (2E)-Hexenoyl-CoA | cytosol | 1.3.3.6, 1.3.8.1, 1.3.99.- | NCJBIN_01800 | -

Genes: NCJBIN_01800, NCJBIN_22800, NCJBIN_22805